ModelinRefCondition_1pyr5c_c (bgoli/cbmpy-dev): Glycolysis / Gluconeogenesis
Organism: an organism or community that the file does not name
22 reactions.
The model file names no subsystems; reactions are grouped by the subsystem or pathway that their identifiers have in BiGG, VMH, KEGG or MetaCyc, so a group may be only a fragment of its pathway.

1. Glucokinase (GLUK_syn)
   ATP + D-Glucose => ADP + H+ + D-Glucose 6-phosphate  (cytosol)

2. enolase (ENO), EC 4.2.1.11
   D-Glycerate 2-phosphate <=> H2O + Phosphoenolpyruvate  (cytosol)

3. pyruvate kinase (PYK), EC 2.7.1.40
   ADP + H+ + Phosphoenolpyruvate => ATP + Pyruvate  (cytosol)

4. pyruvate dehydrogenase (PDH), EC 1.2.1, 1.2.1.51, 1.2.4.1
   NAD+ + CoA + Pyruvate => NADH + CO2 + Acetyl-CoA  (cytosol)

5. phosphoenolpyruvate synthase (PPS), EC 2.7.9.2
   ATP + H2O + Pyruvate => 2 H+ + Phosphate + AMP + Phosphoenolpyruvate  (cytosol)

6. Pyruvate-ferredoxin oxidoreductase (POR_syn), EC 1.2.7.1, 1.2.7.11
   CoA + Pyruvate + 2 Oxidized ferredoxin => H+ + CO2 + Acetyl-CoA + 2 Reduced ferredoxin  (cytosol)

7. phosphoglycerate mutase (PGM), EC 5.4.2.1, 5.4.2.11, 5.4.2.12
   D-Glycerate 2-phosphate <=> 3-Phospho-D-glycerate  (cytosol)

8. phosphoglycerate kinase (PGK), EC 2.7.2.3
   ATP + 3-Phospho-D-glycerate <=> ADP + 3-Phospho-D-glyceroyl phosphate  (cytosol)

9. glyceraldehyde-3-phosphate dehydrogenase (NAD(P)+) (phosphorylating) (GAPDi_nadp), EC 1.2.1.13, 1.2.1.59
   H+ + NADPH + 3-Phospho-D-glyceroyl phosphate => NADP+ + Phosphate + Glyceraldehyde 3-phosphate  (cytosol)

10. triose-phosphate isomerase (TPI), EC 5.3.1.1
   Dihydroxyacetone phosphate <=> Glyceraldehyde 3-phosphate  (cytosol)

11. fructose-bisphosphate aldolase (FBA), EC 4.1.2.13
   D-Fructose 1,6-bisphosphate <=> Glyceraldehyde 3-phosphate + Dihydroxyacetone phosphate  (cytosol)

12. Diphosphoglyceromutase (DPGM), EC 5.4.2.4
   3-Phospho-D-glyceroyl phosphate <=> H+ + 2,3-Disphospho-D-glycerate  (cytosol)

13. hexokinase (D-glucose_ATP) (HEX1), EC 2.7.1.1, 2.7.1.2
   ATP + D-Glucose => ADP + D-Glucose 6-phosphate + H+  (cytosol)

14. Glucose-6-phosphate isomerase (PGI), EC 5.3.1.9
   D-Glucose 6-phosphate <=> D-Fructose 6-phosphate  (cytosol)

15. Phosphofructokinase (PFK), EC 2.7.1.11
   ATP + D-Fructose 6-phosphate => ADP + H+ + D-Fructose 1,6-bisphosphate  (cytosol)

16. fructose-bisphosphatase (FBP), EC 3.1.3.11
   H2O + D-Fructose 1,6-bisphosphate => Phosphate + D-Fructose 6-phosphate  (cytosol)

17. alcohol dehydrogenase (ethanol, NADP) (ALCD2y), EC 1.1.1.1, 1.1.1.184, 1.1.1.2
   NADP+ + Ethanol <=> H+ + NADPH + Acetaldehyde  (cytosol)

18. glycogen phosphorylase (GLCP)
   Phosphate + Glycogen => D-Glucose 1-phosphate  (cytosol)

19. glucose-1-phosphate adenylyltransferase (GLGC), EC 2.7.7.27
   ATP + H+ + D-Glucose 1-phosphate => Diphosphate + ADPglucose  (cytosol)

20. glycogen synthase (ADPGlc) (GLCS1), EC 2.4.1.21
   ADPglucose => ADP + H+ + Glycogen  (cytosol)

21. 1,4-alpha-glucan branching enzyme (glycogen -> bglycogen) (GLBRAN2), EC 2.4.1.18
   Glycogen => branching glycogen  (cytosol)

22. glycogen phosphorylase (GLCP2), EC 2.4.1.1
   Phosphate + branching glycogen => D-Glucose 1-phosphate  (cytosol)